Heme Biosynthesis in Saccharomyces cerevisiae S288C
Subsystem of Results_151006_Anaerobic_0.25_iMM904_NADcorrected_1127_FTHFLm_g_m_n_c (tlawrence3/Tasmanian-Devil), a genome-scale metabolic model of Saccharomyces cerevisiae S288C. It holds 4 reactions and 2 genes.
The model file names no subsystems; reactions are grouped by the subsystem or pathway that their identifiers have in BiGG, VMH, KEGG or MetaCyc, so a group may be only a fragment of its pathway.

reaction | equation | compartment | EC | gene rule | PMID
5 Aminolevulinate mitochondrial transport | 5 Amino 4 oxopentanoate [cytosol] ⇌ 5 Amino 4 oxopentanoate [mitochondrion] | several | - | - | -
Protoporphyrinogen IX mitochondrial transport | Protoporphyrinogen_IX [cytosol] ⇌ Protoporphyrinogen_IX [mitochondrion] | several | - | - | -
Protoporphyrinogen oxidase  mitochondrial | 2 Protoporphyrinogen_IX → 2 Protoporphyrin | mitochondrion | 1.3.3.4 | HEM14 | -
Ferrochelatase  mitochondrial | Protoporphyrin → Protoheme | mitochondrion | 4.99.1.1 | HEM15 | -

Genes: HEM15, HEM14